Pathway: Metabolic pathways - Glarea lozoyensis (part 7 of 10)
KEGG pathway glz01100
Organism: Glarea lozoyensis (Eukaryotes > Fungi > Ascomycetes > Leotiomycetes)
Derived from the reference map by orthology, which does not show that the pathway is active here.

Further reactions
- L-Cysteate <=> 3-Sulfopyruvate. L-Cysteate + 2-Oxoglutarate <=> 3-Sulfopyruvate + L-Glutamate (R02433, EC 2.6.1.1). Catalysed by aspartate aminotransferase, cytoplasmic: GLAREA_04659; aspartate aminotransferase, mitochondrial: GLAREA_09653.
- Pyruvate <=> Mercaptopyruvate. Mercaptopyruvate + Thioredoxin <=> Hydrogen sulfide + Pyruvate + Thioredoxin disulfide (R03105, EC 2.8.1.2). Catalysed by thiosulfate/3-mercaptopyruvate sulfurtransferase: GLAREA_06973.
- 3-Sulfinylpyruvate <=> 3-Sulfino-L-alanine. 3-Sulfino-L-alanine + 2-Oxoglutarate <=> 3-Sulfinylpyruvate + L-Glutamate (R02619, EC 2.6.1.1). Catalysed by aspartate aminotransferase, cytoplasmic: GLAREA_04659; aspartate aminotransferase, mitochondrial: GLAREA_09653.
- 3-Sulfino-L-alanine <=> L-Cysteine. L-Cysteine + Oxygen <=> 3-Sulfino-L-alanine (R00893, EC 1.13.11.20). Catalysed by cysteine dioxygenase: GLAREA_03279, GLAREA_12924.
- L-Cysteine + [Enzyme]-cysteine <=> [Enzyme]-S-sulfanylcysteine. [Enzyme]-cysteine + L-Cysteine <=> [Enzyme]-S-sulfanylcysteine + L-Alanine (R07460, EC 2.8.1.7). Catalysed by cysteine desulfurase: GLAREA_10355.
- 3-Sulfino-L-alanine <=> Hypotaurine. 3-Sulfino-L-alanine <=> Hypotaurine + CO2 (R02466, EC 4.1.1.15). Catalysed by glutamate decarboxylase: GLAREA_01080, GLAREA_01325, GLAREA_05210.
- Taurine <=> L-Cysteate. L-Cysteate <=> Taurine + CO2 (R01682, EC 4.1.1.15). Catalysed by glutamate decarboxylase: GLAREA_01080, GLAREA_01325, GLAREA_05210.
- Pyruvate <=> (R)-Lactate. Pyruvate + (R)-2-Hydroxyglutarate <=> (R)-Lactate + 2-Oxoglutarate (R11593, EC 1.1.99.40). Catalysed by (R)-2-hydroxyglutarate---pyruvate transhydrogenase: GLAREA_06857.
- Mercaptopyruvate <=> L-Cysteine. L-Cysteine + 2-Oxoglutarate <=> Mercaptopyruvate + Glutamate (R00896, EC 2.6.1.1). Catalysed by aspartate aminotransferase, cytoplasmic: GLAREA_04659; aspartate aminotransferase, mitochondrial: GLAREA_09653.
- Phosphoenolpyruvate <=> Pyruvate. Nucleoside triphosphate + Pyruvate <=> NDP + Phosphoenolpyruvate (R02320, EC 2.7.1.40). Catalysed by pyruvate kinase: GLAREA_11240.
- Oxaloacetate <=> L-Aspartate. L-Aspartate + H2O + Oxygen <=> Oxaloacetate + Ammonia + Hydrogen peroxide (R00357, EC 1.4.3.2). Catalysed by L-amino-acid oxidase: GLAREA_06787.
- Glyoxylate <=> Glycolate. Glycolate + NAD+ <=> Glyoxylate + NADH + H+ (R00717, EC 1.1.1.26). Catalysed by glyoxylate reductase: GLAREA_11824.
- 2-Oxoglutarate <=> Succinyl-CoA. 2-Oxoglutarate + CoA + NAD+ <=> Succinyl-CoA + CO2 + NADH + H+ (R08549, EC 1.2.1.105). Catalysed by 2-oxoglutarate dehydrogenase E1 component: GLAREA_07368; dihydrolipoyl dehydrogenase: GLAREA_12425; 2-oxoglutarate dehydrogenase E2 component (dihydrolipoamide succinyltransferase): GLAREA_10242.
- trans,trans-Farnesyl diphosphate <=> Squalene. 2 trans,trans-Farnesyl diphosphate + NADPH + H+ <=> Squalene + 2 Diphosphate + NADP+ (R06223, EC 2.5.1.21). Catalysed by farnesyl-diphosphate farnesyltransferase: GLAREA_11903.
- Lanosterol <=> 4,4-Dimethyl-5alpha-cholesta-8,14,24-trien-3beta-ol. Lanosterol + 6 Reduced ferredoxin + 6 H+ + 3 Oxygen <=> 4,4-Dimethyl-5alpha-cholesta-8,14,24-trien-3beta-ol + Formate + 6 Oxidized ferredoxin + 4 H2O (R12323, EC 1.14.15.36). Catalysed by sterol 14alpha-demethylase: GLAREA_07764.
- Zymosterol <=> 5alpha-Cholesta-7,24-dien-3beta-ol (R04804, EC 5.3.3.5). Catalysed by cholestenol Delta-isomerase: GLAREA_01999.
- Desmosterol <=> Cholesterol. Cholesterol + NADP+ <=> Desmosterol + H+ + NADPH (R01457, EC 1.3.1.72). Catalysed by Delta24-sterol reductase: GLAREA_02291, GLAREA_12936.
- 7-Dehydrodesmosterol <=> 7-Dehydrocholesterol. 7-Dehydrodesmosterol + NADPH + H+ <=> 7-Dehydrocholesterol + NADP+ (R07507, EC 1.3.1.72). Catalysed by Delta24-sterol reductase: GLAREA_02291, GLAREA_12936.
- Succinate semialdehyde <=> 2,4-Dihydroxyhept-2-enedioate. Succinate semialdehyde + Pyruvate <=> 2,4-Dihydroxyhept-2-enedioate (R01647, EC 4.1.2.52). Catalysed by 4-hydroxy-2-oxoheptanedioate aldolase: GLAREA_12338.
- Lathosterol <=> 5alpha-Cholesta-7,24-dien-3beta-ol. Lathosterol + NADP+ <=> 5alpha-Cholesta-7,24-dien-3beta-ol + NADPH + H+ (R05703, EC 1.3.1.72). Catalysed by Delta24-sterol reductase: GLAREA_02291, GLAREA_12936.
- 2-Methylpropanoyl-CoA <=> 2-Methylprop-2-enoyl-CoA. 2-Methylpropanoyl-CoA + Acceptor <=> 2-Methylprop-2-enoyl-CoA + Reduced acceptor (R02661, EC 1.3.8.5, 1.3.8.7). Catalysed by acyl-CoA dehydrogenase: GLAREA_00876, GLAREA_08110, GLAREA_12689; short-chain 2-methylacyl-CoA dehydrogenase: GLAREA_09258.
- 2-Methylprop-2-enoyl-CoA <=> (S)-3-Hydroxyisobutyryl-CoA. 2-Methylprop-2-enoyl-CoA + H2O <=> (S)-3-Hydroxyisobutyryl-CoA (R04224, EC 4.2.1.17). Catalysed by enoyl-CoA hydratase: GLAREA_12945.
- (S)-3-Hydroxyisobutyryl-CoA <=> (S)-3-Hydroxyisobutyrate. (S)-3-Hydroxyisobutyryl-CoA + H2O <=> CoA + (S)-3-Hydroxyisobutyrate (R05064, EC 3.1.2.4). Catalysed by 3-hydroxyisobutyryl-CoA hydrolase: GLAREA_06182.
- (S)-3-Hydroxyisobutyrate <=> (S)-Methylmalonate semialdehyde. (S)-3-Hydroxyisobutyrate + NAD+ <=> (S)-Methylmalonate semialdehyde + NADH + H+ (R05066, EC 1.1.1.31). Catalysed by 3-hydroxyisobutyrate dehydrogenase: GLAREA_00472; 3-hydroxyisobutyrate/3-hydroxypropionate dehydrogenase: GLAREA_01875.
- (S)-Methylmalonate semialdehyde <=> Propanoyl-CoA. (S)-Methylmalonate semialdehyde + CoA + NAD+ <=> Propanoyl-CoA + CO2 + NADH + H+ (R00935, EC 1.2.1.27). Catalysed by malonate-semialdehyde dehydrogenase (acetylating) / methylmalonate-semialdehyde dehydrogenase: GLAREA_00365.
- (S)-Methylmalonate semialdehyde <=> Methylmalonate. (S)-Methylmalonate semialdehyde + NAD+ + H2O <=> Methylmalonate + NADH + H+ (R03869, EC 1.2.1.3). Catalysed by aldehyde dehydrogenase (NAD+): GLAREA_01562, GLAREA_03708, GLAREA_08114, GLAREA_08697, GLAREA_12896.
- (S)-Methylmalonate semialdehyde <=> L-3-Aminoisobutanoate. L-3-Aminoisobutanoate + 2-Oxoglutarate <=> (S)-Methylmalonate semialdehyde + L-Glutamate (R04188, EC 2.6.1.22). Catalysed by 4-aminobutyrate aminotransferase / (S)-3-amino-2-methylpropionate transaminase: GLAREA_11153.
- 2-Methylpropanoyl-CoA <=> [Dihydrolipoyllysine-residue (2-methylpropanoyl)transferase] S-(2-methylpropanoyl)dihydrolipoyllysine. 2-Methylpropanoyl-CoA + Enzyme N6-(dihydrolipoyl)lysine <=> CoA + [Dihydrolipoyllysine-residue (2-methylpropanoyl)transferase] S-(2-methylpropanoyl)dihydrolipoyllysine (R02662, EC 2.3.1.168). Catalysed by 2-oxoisovalerate dehydrogenase E2 component (dihydrolipoyl transacylase): GLAREA_12336.
- (9Z,12Z,15Z)-Octadecatrienoic acid <=> Phosphatidylcholine. Phosphatidylcholine + H2O <=> 1-Acyl-sn-glycero-3-phosphocholine + (9Z,12Z,15Z)-Octadecatrienoic acid (R07859, EC 3.1.1.4). Catalysed by TAG lipase / steryl ester hydrolase / phospholipase A2 / LPA acyltransferase: GLAREA_11002; cytosolic phospholipase A2: GLAREA_06136.
- Phosphatidylcholine <=> Phosphatidate. Phosphatidylcholine + H2O <=> Phosphatidate + Choline (R01310, EC 3.1.4.4). Catalysed by phospholipase D1/2: GLAREA_06504, GLAREA_09601, GLAREA_09709.
- Phenylpyruvate <=> 2-Hydroxyphenylacetate. Phenylpyruvate + Oxygen <=> 2-Hydroxyphenylacetate + CO2 (R01372, EC 1.13.11.27). Catalysed by 4-hydroxyphenylpyruvate dioxygenase: GLAREA_03832.
- L-Phenylalanine <=> Phenylpyruvate. L-Phenylalanine + H2O + Oxygen <=> Phenylpyruvate + Ammonia + Hydrogen peroxide (R00689, EC 1.4.3.2). Catalysed by L-amino-acid oxidase: GLAREA_06787.
- 2-Phenylacetamide <=> Phenylacetic acid. 2-Phenylacetamide + H2O <=> Phenylacetic acid + Ammonia (R02540, EC 3.5.1.4). Catalysed by amidase: GLAREA_00575, GLAREA_00947, GLAREA_01282, GLAREA_01669, GLAREA_02659, GLAREA_04330, GLAREA_08866, GLAREA_09574, GLAREA_09622, GLAREA_10430, GLAREA_11181, GLAREA_12804.
- 3-Fumarylpyruvate <=> Fumarate + Pyruvate. 3-Fumarylpyruvate + H2O <=> Fumarate + Pyruvate (R01085, EC 3.7.1.5). Catalysed by acylpyruvate hydrolase: GLAREA_05396.
- Phenylacetic acid <=> 2-Hydroxyphenylacetate. Phenylacetic acid + [Reduced NADPH---hemoprotein reductase] + Oxygen <=> 2-Hydroxyphenylacetate + [Oxidized NADPH---hemoprotein reductase] + H2O (R05487, EC 1.14.14.54). Catalysed by phenylacetate 2-hydroxylase: GLAREA_00187, GLAREA_06077.
- L-Phenylalanine <=> Phenethylamine. L-Phenylalanine <=> Phenethylamine + CO2 (R00699, EC 4.1.1.28). Catalysed by aromatic-L-amino-acid/L-tryptophan decarboxylase: GLAREA_08319.
- L-Tyrosine + 3,4-Dihydroxy-L-phenylalanine <=> Dopaquinone. 3,4-Dihydroxy-L-phenylalanine + L-Tyrosine + Oxygen <=> Dopaquinone + 3,4-Dihydroxy-L-phenylalanine + H2O (R02078, EC 1.14.18.1). Catalysed by tyrosinase: GLAREA_01250, GLAREA_02296, GLAREA_02544, GLAREA_04289, GLAREA_04332, GLAREA_05981, GLAREA_06285, GLAREA_07225, GLAREA_07417, GLAREA_07673, GLAREA_09792, GLAREA_09918, GLAREA_10602, GLAREA_11779, GLAREA_12218, GLAREA_12491.
- Mandelonitrile <=> Prunasin. Prunasin + H2O <=> Mandelonitrile + D-Glucose (R02558, EC 3.2.1.21). Catalysed by beta-glucosidase: GLAREA_11115; beta-glucosidase: GLAREA_01149, GLAREA_02050, GLAREA_02615, GLAREA_03346, GLAREA_04187, GLAREA_04709, GLAREA_06212, GLAREA_07478, GLAREA_07587, GLAREA_08403, GLAREA_08904, GLAREA_09182, GLAREA_09390, GLAREA_10799, GLAREA_11710, GLAREA_12527.
- Prunasin <=> Amygdalin. Prunasin + D-Glucose <=> Amygdalin + H2O (R02985, EC 3.2.1.21). Catalysed by beta-glucosidase: GLAREA_11115; beta-glucosidase: GLAREA_01149, GLAREA_02050, GLAREA_02615, GLAREA_03346, GLAREA_04187, GLAREA_04709, GLAREA_06212, GLAREA_07478, GLAREA_07587, GLAREA_08403, GLAREA_08904, GLAREA_09182, GLAREA_09390, GLAREA_10799, GLAREA_11710, GLAREA_12527.
- Caffeate <=> Caffeoyl-CoA. ATP + Caffeate + CoA <=> AMP + Diphosphate + Caffeoyl-CoA (R01943, EC 6.2.1.12). Catalysed by 4-coumarate--CoA ligase: GLAREA_04092, GLAREA_08119.
- Quercetin <=> Isoquercitrin. Isoquercitrin + H2O <=> Quercetin + beta-D-Glucose (R13065, EC 3.2.1.21). Catalysed by beta-glucosidase: GLAREA_01149, GLAREA_02050, GLAREA_02615, GLAREA_03346, GLAREA_04187, GLAREA_04709, GLAREA_06212, GLAREA_07478, GLAREA_07587, GLAREA_08403, GLAREA_08904, GLAREA_09182, GLAREA_09390, GLAREA_10799, GLAREA_11710, GLAREA_12527.
- Ferulate <=> Feruloyl-CoA. ATP + Ferulate + CoA <=> AMP + Diphosphate + Feruloyl-CoA (R02194, EC 6.2.1.12). Catalysed by 4-coumarate--CoA ligase: GLAREA_04092, GLAREA_08119.
- Sinapate <=> Sinapoyl-CoA. ATP + Sinapate + CoA <=> AMP + Diphosphate + Sinapoyl-CoA (R02221, EC 6.2.1.12). Catalysed by 4-coumarate--CoA ligase: GLAREA_04092, GLAREA_08119.
- 5-Hydroxyferulic acid <=> 5-Hydroxyferuloyl-CoA. 5-Hydroxyferulic acid + CoA + ATP <=> 5-Hydroxyferuloyl-CoA + AMP + Diphosphate (R06583, EC 6.2.1.12). Catalysed by 4-coumarate--CoA ligase: GLAREA_04092, GLAREA_08119.
- D-Ribulose 5-phosphate <=> D-Ribulose. ATP + D-Ribulose <=> ADP + D-Ribulose 5-phosphate (R01526, EC 2.7.1.47). Catalysed by D-ribulokinase: GLAREA_03062.
- GMP <=> GDP. GDP + H2O <=> GMP + Orthophosphate (R00328, EC 3.6.1.5). Catalysed by Golgi apyrase: GLAREA_10643.
- GDP <=> GTP. GTP + H2O <=> GDP + Orthophosphate (R00335, EC 3.6.1.5). Catalysed by Golgi apyrase: GLAREA_10643.
- Guanosine 3'-diphosphate 5'-triphosphate <=> Guanosine 3',5'-bis(diphosphate). Guanosine 3'-diphosphate 5'-triphosphate + H2O <=> Guanosine 3',5'-bis(diphosphate) + Orthophosphate (R03409, EC 3.6.1.11). Catalysed by exopolyphosphatase: GLAREA_08213, GLAREA_08214.
- GDP <=> GTP. GTP + Pyruvate <=> GDP + Phosphoenolpyruvate (R00430, EC 2.7.1.40). Catalysed by pyruvate kinase: GLAREA_11240.
- GTP <=> 3',5'-Cyclic GMP. GTP <=> 3',5'-Cyclic GMP + Diphosphate (R00434, EC 4.6.1.1). Catalysed by adenylate cyclase: GLAREA_00849.
- Xanthosine 5'-phosphate <=> Xanthosine. Xanthosine 5'-phosphate + H2O <=> Xanthosine + Orthophosphate (R02719, EC 3.1.3.5). Catalysed by 5'/3'-nucleotidase: GLAREA_00477.
- 1,7-Dimethylxanthine <=> 1,7-Dimethyluric acid. 1,7-Dimethylxanthine + Oxygen + H2O <=> 1,7-Dimethyluric acid + Hydrogen peroxide (R07977, EC 1.17.3.2). Catalysed by xanthine dehydrogenase/oxidase: GLAREA_08868, GLAREA_09632.
- dGTP <=> dGMP. dGTP + H2O <=> dGMP + Diphosphate (R01855, EC 3.6.1.-). Catalysed by XTP/dITP diphosphohydrolase: GLAREA_07041.
- Deoxyguanosine <=> dGMP. dGMP + H2O <=> Deoxyguanosine + Orthophosphate (R01968, EC 3.1.3.5, 3.1.3.89). Catalysed by 5'/3'-nucleotidase: GLAREA_00477; 5'-deoxynucleotidase: GLAREA_12566.
- Dihydrofolate <=> Folate. Dihydrofolate + NAD+ <=> Folate + NADH + H+ (R02235, EC 1.5.1.3). Catalysed by dihydrofolate reductase: GLAREA_06113.
- Folate <=> Tetrahydrofolate. Tetrahydrofolate + 2 NAD+ <=> Folate + 2 NADH + 2 H+ (R00937, EC 1.5.1.3). Catalysed by dihydrofolate reductase: GLAREA_06113.
- Tetrahydrofolate <=> 10-Formyltetrahydrofolate. 10-Formyltetrahydrofolate + H2O <=> Formate + Tetrahydrofolate (R00944, EC 3.5.1.10). Catalysed by formyltetrahydrofolate deformylase: GLAREA_11182.
- 5,10-Methylenetetrahydrofolate <=> 5-Methyltetrahydrofolate. 5-Methyltetrahydrofolate + NADP+ <=> 5,10-Methylenetetrahydrofolate + NADPH + H+ (R01224, EC 1.5.1.53). Catalysed by methylenetetrahydrofolate reductase (NADPH): GLAREA_11463, GLAREA_12614.
- Folinic acid <=> 5,10-Methenyltetrahydrofolate. ATP + Folinic acid + H+ <=> ADP + Orthophosphate + 5,10-Methenyltetrahydrofolate (R02301, EC 6.3.3.2). Catalysed by 5-formyltetrahydrofolate cyclo-ligase: GLAREA_12602.
- Tetrahydrofolate <=> 10-Formyltetrahydrofolate. L-Methionyl-tRNA + 10-Formyltetrahydrofolate <=> Tetrahydrofolate + N-Formylmethionyl-tRNA (R03940, EC 2.1.2.9). Catalysed by methionyl-tRNA formyltransferase: GLAREA_10179.
- Tetrahydrofolate <=> 5,10-Methenyltetrahydrofolate. 5'-Phosphoribosylglycinamide + 5,10-Methenyltetrahydrofolate + H2O <=> 5'-Phosphoribosyl-N-formylglycinamide + Tetrahydrofolate (R04326, EC 2.1.2.2). Catalysed by phosphoribosylglycinamide formyltransferase: GLAREA_11879.
- Folate <=> Tetrahydrofolate. Tetrahydrofolate + 2 NADP+ <=> Folate + 2 NADPH + 2 H+ (R00940, EC 1.5.1.3). Catalysed by dihydrofolate reductase: GLAREA_06113.
- Dihydrofolate <=> Folate. Dihydrofolate + NADP+ <=> Folate + NADPH + H+ (R02236, EC 1.5.1.3). Catalysed by dihydrofolate reductase: GLAREA_06113.
- L-Methionine <=> 4-Methylthio-2-oxobutanoic acid. L-Methionine + H2O + Oxygen <=> 4-Methylthio-2-oxobutanoic acid + Ammonia + Hydrogen peroxide (R00648, EC 1.4.3.2). Catalysed by L-amino-acid oxidase: GLAREA_06787.
- Thiosulfate <=> Sulfite. Thiosulfate + Cyanide ion <=> Sulfite + Thiocyanate (R01931, EC 2.8.1.1). Catalysed by thiosulfate/3-mercaptopyruvate sulfurtransferase: GLAREA_06973.
- Sulfate <=> Adenylyl sulfate. ADP + Sulfate <=> Orthophosphate + Adenylyl sulfate (R00530, EC 2.7.7.5). Catalysed by sulfate adenylyltransferase (ADP) / ATP adenylyltransferase: GLAREA_10809.
- Adenylyl sulfate <=> P1,P4-Bis(5'-adenosyl)tetraphosphate. Adenylyl sulfate + ATP <=> Sulfate + P1,P4-Bis(5'-adenosyl)tetraphosphate (R01618, EC 2.7.7.53). Catalysed by sulfate adenylyltransferase (ADP) / ATP adenylyltransferase: GLAREA_10809.
- ADP <=> AMP. ADP + H2O <=> AMP + Orthophosphate (R00122, EC 3.6.1.5). Catalysed by Golgi apyrase: GLAREA_10643.
- AMP <=> Adenosine. ATP + Adenosine <=> ADP + AMP (R00185, EC 2.7.1.20). Catalysed by adenosine kinase: GLAREA_07102.
- AMP <=> Adenine. AMP + Diphosphate <=> Adenine + 5-Phospho-alpha-D-ribose 1-diphosphate (R00190, EC 2.4.2.7). Catalysed by adenine phosphoribosyltransferase: GLAREA_03677.
- P1,P4-Bis(5'-adenosyl)tetraphosphate <=> ADP. ADP + ATP <=> Orthophosphate + P1,P4-Bis(5'-adenosyl)tetraphosphate (R00126, EC 2.7.7.53). Catalysed by sulfate adenylyltransferase (ADP) / ATP adenylyltransferase: GLAREA_10809.
- ATP <=> 3',5'-Cyclic AMP. ATP <=> 3',5'-Cyclic AMP + Diphosphate (R00089, EC 4.6.1.1). Catalysed by adenylate cyclase: GLAREA_00849.
- dATP <=> dADP. dATP + Pyruvate <=> dADP + Phosphoenolpyruvate (R01138, EC 2.7.1.40). Catalysed by pyruvate kinase: GLAREA_11240.
- dADP <=> dAMP. ATP + dAMP <=> ADP + dADP (R01547, EC 2.7.4.3). Catalysed by adenylate kinase: GLAREA_05640; adenylate kinase: GLAREA_07042.
- dAMP <=> Deoxyadenosine. dAMP + H2O <=> Deoxyadenosine + Orthophosphate (R02088, EC 3.1.3.5, 3.1.3.89). Catalysed by 5'/3'-nucleotidase: GLAREA_00477; 5'-deoxynucleotidase: GLAREA_12566.
- Deoxyadenosine <=> Deoxyinosine. Deoxyadenosine + H2O <=> Deoxyinosine + Ammonia (R02556, EC 3.5.4.4). Catalysed by adenosine deaminase: GLAREA_09134, GLAREA_12937; adenosine deaminase CECR1: GLAREA_01051, GLAREA_03360, GLAREA_06932.
- Sulfite <=> Sulfate. Sulfite + Oxygen + H2O <=> Sulfate + Hydrogen peroxide (R00533, EC 1.8.3.1). Catalysed by sulfite oxidase: GLAREA_10371, GLAREA_10537.
- L-Methionine <=> L-Methionine S-oxide. L-Methionine + Thioredoxin disulfide + H2O <=> L-Methionine S-oxide + Thioredoxin (R02025, EC 1.8.4.14). Catalysed by L-methionine (R)-S-oxide reductase: GLAREA_00685.
- 1-(5'-Phosphoribosyl)-5-amino-4-imidazolecarboxamide <=> 5-Amino-4-imidazolecarboxyamide. 1-(5'-Phosphoribosyl)-5-amino-4-imidazolecarboxamide + Diphosphate <=> 5-Amino-4-imidazolecarboxyamide + 5-Phospho-alpha-D-ribose 1-diphosphate (R04378, EC 2.4.2.7). Catalysed by adenine phosphoribosyltransferase: GLAREA_03677.
- Hypoxanthine <=> Adenine. Adenine + H2O <=> Hypoxanthine + Ammonia (R01244, EC 3.5.4.2). Catalysed by adenine deaminase: GLAREA_05948.
- Dimethylallyl diphosphate <=> tRNA containing 6-isopentenyladenosine. Dimethylallyl diphosphate + tRNA adenine <=> Diphosphate + tRNA containing 6-isopentenyladenosine (R01122, EC 2.5.1.75). Catalysed by tRNA dimethylallyltransferase: GLAREA_05546.
- 3-Methyl-2-oxobutanoic acid <=> [Dihydrolipoyllysine-residue (2-methylpropanoyl)transferase] S-(2-methylpropanoyl)dihydrolipoyllysine. 3-Methyl-2-oxobutanoic acid + Enzyme N6-(lipoyl)lysine <=> [Dihydrolipoyllysine-residue (2-methylpropanoyl)transferase] S-(2-methylpropanoyl)dihydrolipoyllysine + CO2 (R01701, EC 1.2.4.4). Catalysed by 2-oxoisovalerate dehydrogenase E1 component subunit alpha: GLAREA_02572; 2-oxoisovalerate dehydrogenase E1 component subunit beta: GLAREA_01501.
- 2-Oxobutanoate <=> 2-(alpha-Hydroxypropyl)thiamine diphosphate. 2-Oxobutanoate + Thiamin diphosphate <=> 2-(alpha-Hydroxypropyl)thiamine diphosphate + CO2 (R10996, EC 1.2.4.4). Catalysed by 2-oxoisovalerate dehydrogenase E1 component subunit alpha: GLAREA_02572; 2-oxoisovalerate dehydrogenase E1 component subunit beta: GLAREA_01501.
- 2-(alpha-Hydroxypropyl)thiamine diphosphate <=> Enzyme N6-(S-propyldihydrolipoyl)lysine. 2-(alpha-Hydroxypropyl)thiamine diphosphate + Enzyme N6-(lipoyl)lysine <=> Enzyme N6-(S-propyldihydrolipoyl)lysine + Thiamin diphosphate (R10997, EC 1.2.4.4). Catalysed by 2-oxoisovalerate dehydrogenase E1 component subunit alpha: GLAREA_02572; 2-oxoisovalerate dehydrogenase E1 component subunit beta: GLAREA_01501.
- (S)-3-Methyl-2-oxopentanoic acid <=> [Dihydrolipoyllysine-residue (2-methylpropanoyl)transferase] S-(2-methylbutanoyl)dihydrolipoyllysine. (S)-3-Methyl-2-oxopentanoic acid + Enzyme N6-(lipoyl)lysine <=> [Dihydrolipoyllysine-residue (2-methylpropanoyl)transferase] S-(2-methylbutanoyl)dihydrolipoyllysine + CO2 (R04225, EC 1.2.4.4). Catalysed by 2-oxoisovalerate dehydrogenase E1 component subunit alpha: GLAREA_02572; 2-oxoisovalerate dehydrogenase E1 component subunit beta: GLAREA_01501.
- (S)-2-Methylbutanoyl-CoA <=> [Dihydrolipoyllysine-residue (2-methylpropanoyl)transferase] S-(2-methylbutanoyl)dihydrolipoyllysine. (S)-2-Methylbutanoyl-CoA + Enzyme N6-(dihydrolipoyl)lysine <=> CoA + [Dihydrolipoyllysine-residue (2-methylpropanoyl)transferase] S-(2-methylbutanoyl)dihydrolipoyllysine (R03174, EC 2.3.1.168). Catalysed by 2-oxoisovalerate dehydrogenase E2 component (dihydrolipoyl transacylase): GLAREA_12336.
- D-Fructose <=> D-Fructose 6-phosphate. ATP + D-Fructose <=> ADP + D-Fructose 6-phosphate (R00760, EC 2.7.1.1). Catalysed by hexokinase: GLAREA_00039, GLAREA_02282, GLAREA_02311, GLAREA_02375.
- D-Fructose 1-phosphate <=> Glycerone phosphate. D-Fructose 1-phosphate <=> Glycerone phosphate + D-Glyceraldehyde (R02568, EC 4.1.2.13). Catalysed by fructose-bisphosphate aldolase, class II: GLAREA_06008, GLAREA_11810.
- alpha-D-Glucose <=> beta-D-Glucose (R01602, EC 5.1.3.3). Catalysed by aldose 1-epimerase: GLAREA_03479, GLAREA_05044, GLAREA_10777, GLAREA_12718.
- beta-D-Glucose <=> beta-D-Glucose 6-phosphate. ATP + beta-D-Glucose <=> ADP + beta-D-Glucose 6-phosphate (R01600, EC 2.7.1.1). Catalysed by hexokinase: GLAREA_00039, GLAREA_02282, GLAREA_02311, GLAREA_02375.
- alpha-D-Glucose <=> Dextrin. Dextrin + H2O <=> D-Glucose + Dextrin (R01791, EC 3.2.1.10, 3.2.1.3). Catalysed by glucoamylase: GLAREA_03384, GLAREA_10627; oligo-1,6-glucosidase: GLAREA_04448.
- CTP <=> CMP. CTP + H2O <=> CMP + Diphosphate (R00515, EC 3.6.1.-). Catalysed by nucleoside triphosphate pyrophosphatase: GLAREA_00526.
- CMP <=> Cytidine. CMP + H2O <=> Cytidine + Orthophosphate (R00511, EC 3.1.3.5). Catalysed by 5'/3'-nucleotidase: GLAREA_00477.
- Cytidine <=> Uridine. Cytidine + H2O <=> Uridine + Ammonia (R01878, EC 3.5.4.5). Catalysed by cytidine deaminase: GLAREA_03025.
- Uridine <=> Uracil. Uridine + H2O <=> Uracil + D-Ribose (R01080, EC 3.2.2.3). Catalysed by uridine nucleosidase: GLAREA_02099, GLAREA_06553.
- Uracil <=> Cytosine. Cytosine + H2O <=> Uracil + Ammonia (R00974, EC 3.5.4.1). Catalysed by cytosine/creatinine deaminase: GLAREA_00747.
- Malonate <=> Malonyl-CoA. ATP + Malonate + CoA <=> AMP + Diphosphate + Malonyl-CoA (R12300, EC 6.2.1.76, 6.2.1.-). Catalysed by malonyl-CoA/methylmalonyl-CoA synthetase: GLAREA_11904.
- Uracil <=> Pseudouridine 5'-phosphate. Uracil + D-Ribose 5-phosphate <=> Pseudouridine 5'-phosphate + H2O (R01055, EC 4.2.1.70). Catalysed by pseudouridylate synthase / pseudouridine kinase: GLAREA_02136.
- CMP <=> Cytidine. ATP + Cytidine <=> ADP + CMP (R00513, EC 2.7.1.48). Catalysed by uridine kinase: GLAREA_10541.
- CMP <=> Cytidine. UTP + Cytidine <=> UDP + CMP (R00516). Catalysed by uridine kinase: GLAREA_10541.
- CMP <=> Cytidine. GTP + Cytidine <=> GDP + CMP (R00517, EC 2.7.1.48). Catalysed by uridine kinase: GLAREA_10541.
- CMP <=> Cytidine. dATP + Cytidine <=> dADP + CMP (R01548). Catalysed by uridine kinase: GLAREA_10541.
- CMP <=> Cytidine. dGTP + Cytidine <=> dGDP + CMP (R02091). Catalysed by uridine kinase: GLAREA_10541.
- CMP <=> Cytidine. dCTP + Cytidine <=> dCDP + CMP (R02371). Catalysed by uridine kinase: GLAREA_10541.
- CMP <=> Cytidine. dUTP + Cytidine <=> dUDP + CMP (R02372). Catalysed by uridine kinase: GLAREA_10541.
- CTP <=> CDP. CTP + H2O <=> CDP + Orthophosphate (R00569, EC 3.6.1.5). Catalysed by Golgi apyrase: GLAREA_10643.
- CDP <=> CMP. ATP + CMP <=> ADP + CDP (R00512, EC 2.7.4.14). Catalysed by UMP-CMP kinase: GLAREA_00413.
- CDP <=> CMP. CDP + H2O <=> CMP + Orthophosphate (R00514, EC 3.6.1.5). Catalysed by Golgi apyrase: GLAREA_10643.
- UTP <=> UDP. UTP + H2O <=> UDP + Orthophosphate (R00159, EC 3.6.1.5). Catalysed by Golgi apyrase: GLAREA_10643.
- dUDP <=> dUMP. ATP + dUMP <=> ADP + dUDP (R02098, EC 2.7.4.9). Catalysed by dTMP kinase: GLAREA_04705.
- dUMP <=> dCMP. dCMP + H2O <=> dUMP + Ammonia (R01663, EC 3.5.4.12). Catalysed by dCMP deaminase: GLAREA_11032.
- D-Proline <=> 1-Pyrroline-2-carboxylate. D-Proline + Oxygen <=> 1-Pyrroline-2-carboxylate + Hydrogen peroxide (R02894, EC 1.4.3.3). Catalysed by D-amino-acid oxidase: GLAREA_00037, GLAREA_09629, GLAREA_09933, GLAREA_12736.
- Cadaverine <=> 5-Aminopentanal. Cadaverine + H2O + Oxygen <=> 5-Aminopentanal + Ammonia + Hydrogen peroxide (R06740, EC 1.4.3.21). Catalysed by primary-amine oxidase: GLAREA_01771, GLAREA_05960, GLAREA_09118, GLAREA_09990, GLAREA_12375.
- (S)-2,3,4,5-Tetrahydropyridine-2-carboxylate <=> L-Pipecolate. L-Pipecolate + Oxygen <=> (S)-2,3,4,5-Tetrahydropyridine-2-carboxylate + Hydrogen peroxide (R02204, EC 1.5.3.7). Catalysed by sarcosine oxidase / L-pipecolate oxidase: GLAREA_00118, GLAREA_11674.
- D-Serine <=> Pyruvate. D-Serine <=> Pyruvate + Ammonia (R00221, EC 4.3.1.18). Catalysed by D-serine ammonia-lyase: GLAREA_08575.
- L-Serine <=> Dehydroalanine. L-Serine <=> Dehydroalanine + H2O (R00590, EC 4.3.1.17). Catalysed by L-serine/L-threonine ammonia-lyase: GLAREA_07336.
- L-Serine <=> L-Cysteine. L-Serine + Hydrogen sulfide <=> L-Cysteine + H2O (R00891, EC 4.2.1.22). Catalysed by cystathionine beta-synthase: GLAREA_07800.
- L-Serine <=> 5,10-Methylenetetrahydromethanopterin. L-Serine + 5,6,7,8-Tetrahydromethanopterin <=> 5,10-Methylenetetrahydromethanopterin + Glycine + H2O (R09099, EC 2.1.2.1). Catalysed by glycine hydroxymethyltransferase: GLAREA_01943, GLAREA_10556.
- UDP-N-acetyl-alpha-D-glucosamine <=> Chitin. UDP-N-acetyl-alpha-D-glucosamine + Chitin <=> UDP + Chitin (R02335, EC 2.4.1.16). Catalysed by chitin synthase: GLAREA_01732, GLAREA_04660, GLAREA_04661, GLAREA_06605, GLAREA_07529, GLAREA_09507, GLAREA_09718, GLAREA_10569.
- Chitin <=> N-Acetyl-D-glucosamine. Chitin + H2O <=> N-Acetyl-D-glucosamine + Chitin (R01206, EC 3.2.1.14, 3.2.1.231). Catalysed by chitinase: GLAREA_00619, GLAREA_02277, GLAREA_02418, GLAREA_03806, GLAREA_05351, GLAREA_07685, GLAREA_07914, GLAREA_08041, GLAREA_08464, GLAREA_12850; exo-chitodextrinase (reducing end): GLAREA_07137.
- Chitin <=> Chitobiose. Chitin + H2O <=> Chitobiose + Chitin (R02334, EC 3.2.1.14). Catalysed by chitinase: GLAREA_00619, GLAREA_02277, GLAREA_02418, GLAREA_03806, GLAREA_05351, GLAREA_07685, GLAREA_07914, GLAREA_08041, GLAREA_08464, GLAREA_12850.
- Chitobiose <=> N-Acetyl-D-glucosamine. Chitobiose + H2O <=> 2 N-Acetyl-D-glucosamine (R00022, EC 3.2.1.52). Catalysed by beta-N-acetylhexosaminidase: GLAREA_00043; hexosaminidase: GLAREA_00729.
- Uroporphyrinogen I <=> Coproporphyrinogen I. Uroporphyrinogen I <=> Coproporphyrinogen I + 4 CO2 (R04972, EC 4.1.1.37). Catalysed by uroporphyrinogen decarboxylase: GLAREA_00746.
- Heme <=> Cytochrome c. Cytochrome c <=> Apocytochrome c + Heme (R02480, EC 4.4.1.17). Catalysed by cytochrome c heme-lyase: GLAREA_00023, GLAREA_09017.
- Heme <=> Heme O. Heme + H2O + trans,trans-Farnesyl diphosphate <=> Heme O + Diphosphate (R07411, EC 2.5.1.141). Catalysed by heme o synthase: GLAREA_10988.
- Heme O <=> Heme A. Heme O + H2O + 2 Acceptor <=> Heme A + 2 Reduced acceptor (R07412, EC 1.17.99.9). Catalysed by heme a synthase: GLAREA_01180.
- L-Proline <=> Hydroxyproline. L-Proline + 2-Oxoglutarate + Oxygen <=> Hydroxyproline + Succinate + CO2 (R01252, EC 1.14.11.2). Catalysed by prolyl 4-hydroxylase: GLAREA_03454, GLAREA_09865, GLAREA_10757.
- Hydroxyproline <=> L-1-Pyrroline-3-hydroxy-5-carboxylate. Hydroxyproline + NAD+ <=> L-1-Pyrroline-3-hydroxy-5-carboxylate + NADH + H+ (R03291, EC 1.5.1.2). Catalysed by pyrroline-5-carboxylate reductase: GLAREA_10476, GLAREA_12502.
- Hydroxyproline <=> L-1-Pyrroline-3-hydroxy-5-carboxylate. Hydroxyproline + NADP+ <=> L-1-Pyrroline-3-hydroxy-5-carboxylate + NADPH + H+ (R03293, EC 1.5.1.2). Catalysed by pyrroline-5-carboxylate reductase: GLAREA_10476, GLAREA_12502.
- alpha-D-Ribose 1-phosphate <=> D-Ribose 5-phosphate (R01057, EC 5.4.2.2). Catalysed by phosphoglucomutase: GLAREA_11476.
- UMP <=> UTP. UTP + H2O <=> UMP + Diphosphate (R00662, EC 3.6.1.-). Catalysed by nucleoside triphosphate pyrophosphatase: GLAREA_00526.
- UMP <=> Uridine. UMP + H2O <=> Uridine + Orthophosphate (R00963, EC 3.1.3.5). Catalysed by 5'/3'-nucleotidase: GLAREA_00477.
- UMP <=> Uracil. UMP + Diphosphate <=> Uracil + 5-Phospho-alpha-D-ribose 1-diphosphate (R00966, EC 2.4.2.9). Catalysed by uracil phosphoribosyltransferase: GLAREA_00717, GLAREA_07056.
- UMP <=> Uridine. UTP + Uridine <=> UDP + UMP (R00967). Catalysed by uridine kinase: GLAREA_10541.
- UMP <=> Uridine. GTP + Uridine <=> GDP + UMP (R00968, EC 2.7.1.48). Catalysed by uridine kinase: GLAREA_10541.
- UMP <=> Uridine. ITP + Uridine <=> IDP + UMP (R00970). Catalysed by uridine kinase: GLAREA_10541.
- UMP <=> Uridine. dGTP + Uridine <=> dGDP + UMP (R01880). Catalysed by uridine kinase: GLAREA_10541.
- UMP <=> Uridine. dTTP + Uridine <=> dTDP + UMP (R02097). Catalysed by uridine kinase: GLAREA_10541.
- UMP <=> Uridine. dCTP + Uridine <=> dCDP + UMP (R02327). Catalysed by uridine kinase: GLAREA_10541.
- UMP <=> Uridine. dUTP + Uridine <=> dUDP + UMP (R02332). Catalysed by uridine kinase: GLAREA_10541.
- Riboflavin <=> FMN. FMN + H2O <=> Riboflavin + Orthophosphate (R00548, EC 3.1.3.2). Catalysed by acid phosphatase: GLAREA_13098; low molecular weight phosphotyrosine protein phosphatase: GLAREA_09717.
- Thiamin diphosphate <=> Thiamin triphosphate. Thiamin diphosphate + ADP <=> Thiamin triphosphate + AMP (R11319, EC 2.7.4.3). Catalysed by adenylate kinase: GLAREA_05640.
- 1-Phosphatidyl-D-myo-inositol <=> Inositol 1-phosphate. 1-Phosphatidyl-D-myo-inositol + H2O <=> Inositol 1-phosphate + 1,2-Diacyl-sn-glycerol (R03332, EC 3.1.4.11, 4.6.1.13). Catalysed by 1-phosphatidylinositol phosphodiesterase: GLAREA_11821; phosphatidylinositol phospholipase C, delta: GLAREA_07735.
- Inositol 1-phosphate <=> myo-Inositol. Inositol 1-phosphate + H2O <=> myo-Inositol + Orthophosphate (R01185, EC 3.1.3.25). Catalysed by myo-inositol-1(or 4)-monophosphatase: GLAREA_07982, GLAREA_11528.
